One subsystem of 412418.11 (emmamglass/PATHGENN), a genome-scale metabolic model of Borrelia recurrentis A1: 45 reactions and 22 genes.
The model file names no subsystems; reactions are grouped by the subsystem or pathway that their identifiers have in BiGG, VMH, KEGG or MetaCyc, so a group may be only a fragment of its pathway.
Gene identifiers with a prefix, such as bdu:BDU_132, appear to be sequence matches in KEGG and can belong to other species.

- H2CO3 + H2O + 2 ATP + L-Glutamine → Carbamoylphosphate + 2 ADP + Phosphate + L-Glutamate + 2 H+ in the cytosol. CARBPSYN-RXN (EC 6.3.5.5), encoded by haxi:HAALTHF_04080n.
- CMP + ATP + H+ ⇌ CDP + ADP in the cytosol. Cytidylate Kinase (EC 2.7.4.14, 2.7.4.25), encoded by bdu:BDU_132 or bre:BRE_829.
- ATP + CDP ⇌ ADP + CTP in the cytosol. ATP:CDP phosphotransferase (EC 2.7.4.6), encoded by bre:BRE_469.
- CDP + trdrd ⇌ H2O + dCDP + trdox in the cytosol. 2'-Deoxycytidine diphosphate:oxidized-thioredoxin 2'-oxidoreductase (EC 1.17.4.1), encoded by bdu:BDU_1075 or pzi:CWO85_01355 or bre:BRE_1046.
- dCDP + H2O → dCMP + Phosphate + 2 H+ in the cytosol. dCDP nucleotidohydrolase (EC 3.6.1.12, 3.6.1.6), encoded by wma:WM2015_2838.
- ATP + H+ + dCMP ⇌ ADP + dCDP in the cytosol. Cytidylate Kinase (EC 2.7.4.14, 2.7.4.25), encoded by bdu:BDU_132 or bre:BRE_829.
- ATP + dCDP ⇌ ADP + dCTP in the cytosol. Dcdp Phosphotransferase (EC 2.7.4.6), encoded by bre:BRE_469.
- dCTP + H2O → PPi + 2 H+ + dCMP in the cytosol. dCTP nucleotidohydrolase (EC 3.6.1.12, 3.6.1.65, 3.6.1.9), encoded by wma:WM2015_2838.
- Deoxycytidine + ATP ⇌ ADP + H+ + dCMP in the cytosol. ATP:deoxycitidine 5'-phosphotransferase (EC 2.7.1.145, 2.7.1.74), encoded by bre:BRE_238.
- Cytidine + dCTP ⇌ CMP + H+ + dCDP in the cytosol. dCTP:cytidine 5'-phosphotransferase (EC 2.7.1.48), encoded by bdu:BDU_21.
- Uridine + dCTP ⇌ H+ + UMP + dCDP in the cytosol. dCTP:uridine 5'-phosphotransferase (EC 2.7.1.48), encoded by bdu:BDU_21.
- UMP + ATP + H+ ⇌ UDP + ADP in the cytosol. Ump Kinase (EC 2.7.4.14, 2.7.4.22, 2.7.4.4), encoded by bdu:BDU_132 or bre:BRE_829 or bdu:BDU_575.
- Uridine + ITP ⇌ H+ + IDP + UMP in the cytosol. ITP:uridine 5'-phosphotransferase (EC 2.7.1.48), encoded by bdu:BDU_21.
- ITP + Cytidine ⇌ CMP + H+ + IDP in the cytosol. ITP:cytidine 5'-phosphotransferase (EC 2.7.1.48), encoded by bdu:BDU_21.
- Uridine + dUTP ⇌ H+ + UMP + dUDP in the cytosol. dUTP:uridine 5'-phosphotransferase (EC 2.7.1.48), encoded by bdu:BDU_21.
- dGTP + Uridine ⇌ H+ + UMP + dGDP in the cytosol. dGTP:uridine 5'-phosphotransferase (EC 2.7.1.48), encoded by bdu:BDU_21.
- GTP + Uridine ⇌ GDP + H+ + UMP in the cytosol. GTP:uridine 5'-phosphotransferase (EC 2.7.1.48), encoded by bdu:BDU_21.
- UTP + Uridine ⇌ UDP + H+ + UMP in the cytosol. UTP:uridine 5'-phosphotransferase (EC 2.7.1.48), encoded by bdu:BDU_21.
- Uridine + TTP ⇌ H+ + UMP + dTDP in the cytosol. dTTP:uridine 5'-phosphotransferase (EC 2.7.1.48), encoded by bdu:BDU_21.
- ATP + Uridine ⇌ ADP + H+ + UMP in the cytosol. ATP:uridine 5'-phosphotransferase (EC 2.7.1.48), encoded by bdu:BDU_21.
- dATP + Uridine ⇌ H+ + UMP + dADP in the cytosol. dATP:uridine 5'-phosphotransferase (EC 2.7.1.48), encoded by bdu:BDU_21.
- dATP + Cytidine ⇌ CMP + H+ + dADP in the cytosol. dATP:cytidine 5'-phosphotransferase (EC 2.7.1.48), encoded by bdu:BDU_21.
- dTDP + ATP ⇌ TTP + ADP in the cytosol. Dtdp Phosphotransferase (EC 2.7.4.6), encoded by bre:BRE_469.
- TTP + Cytidine ⇌ CMP + H+ + dTDP in the cytosol. dTTP:cytidine 5'-phosphotransferase (EC 2.7.1.48), encoded by bdu:BDU_21.
- ATP + H+ + dTMP ⇌ ADP + dTDP in the cytosol. Thymidylate Kinase (EC 2.7.4.12, 2.7.4.13, 2.7.4.9), encoded by bre:BRE_803.
- dGTP + Cytidine ⇌ CMP + H+ + dGDP in the cytosol. dGTP:cytidine 5'-phosphotransferase (EC 2.7.1.48), encoded by bdu:BDU_21.
- dUDP + ATP ⇌ dUTP + ADP in the cytosol. Dudp Phosphotransferase (EC 2.7.4.6), encoded by bre:BRE_469.
- dUTP + Cytidine ⇌ CMP + H+ + dUDP in the cytosol. dUTP:cytidine 5'-phosphotransferase (EC 2.7.1.48), encoded by bdu:BDU_21.
- ATP + H+ + dUMP ⇌ ADP + dUDP in the cytosol. ATP:dUMP phosphotransferase (EC 2.7.4.4, 2.7.4.9), encoded by bre:BRE_803.
- trdrd + UDP ⇌ trdox + H2O + dUDP in the cytosol. 2'-Deoxyuridine 5'-diphosphate:oxidized-thioredoxin (EC 1.17.4.1), encoded by bdu:BDU_1075 or pzi:CWO85_01355 or bre:BRE_1046.
- NADPH + H+ + trdox ⇌ NADP + trdrd in the cytosol. Thioredoxin Reductase (Nadph) (EC 1.6.4.5, 1.8.1.9), encoded by bre:BRE_520 or chy:CHY_0560.
- H2O + dUTP → PPi + 2 H+ + dUMP in the cytosol. Dutp Pyrophosphatase (EC 3.6.1.19, 3.6.1.23), encoded by bre:BRE_247.
- 5-10-Methylenetetrahydrofolate + dUMP + FADH2 ⇌ FAD + Tetrahydrofolate + dTMP in the cytosol. 5,10-Methylenetetrahydrofolate,Nadph:Dump C-Methyltransferase (EC 2.1.1.148), encoded by bre:BRE_3005 or bre:BRE_1048.
- Thymidine + ATP ⇌ dTMP + ADP + H+ in the cytosol. ATP:thymidine 5'-phosphotransferase (EC 2.7.1.21), encoded by bre:BRE_801.
- Deoxyuridine + ATP ⇌ ADP + H+ + dUMP in the cytosol. ATP:deoxyuridine 5'-phosphotransferase (EC 2.7.1.21), encoded by bre:BRE_801.
- ATP + UDP ⇌ ADP + UTP in the cytosol. ATP:UDP phosphotransferase (EC 2.7.4.6), encoded by bre:BRE_469.
- H2O + L-Glutamine + UTP + ATP → L-Glutamate + CTP + ADP + Phosphate + 2 H+ in the cytosol. CTP synthase (EC 6.3.4.2), encoded by hhm:BN341_18130 or bre:BRE_582.
- NH3 + ATP + UTP → ADP + Phosphate + CTP + 2 H+ in the cytosol. Utp:Ammonia Ligase (Adp-Forming) (EC 6.3.4.2), encoded by hhm:BN341_18130 or bre:BRE_582.
- UTP + Cytidine ⇌ UDP + CMP + H+ in the cytosol. UTP:cytidine 5'-phosphotransferase (EC 2.7.1.48), encoded by bdu:BDU_21.
- 2'-Deoxy-5-hydroxymethylcytidine-5'-diphosphate + ATP ⇌ 2'-Deoxy-5-hydroxymethylcytidine-5'-triphosphate + ADP in the cytosol. Atp:2'-Deoxy-5-Hydroxymethylcytidine-5'-Diphosphate Phosphotransferase (EC 2.7.4.6), encoded by bre:BRE_469.
- ATP + Cytidine ⇌ ADP + CMP + H+ in the cytosol. ATP:cytidine 5'-phosphotransferase (EC 2.7.1.-, 2.7.1.213, 2.7.1.48), encoded by bdu:BDU_21.
- GTP + Cytidine ⇌ GDP + CMP + H+ in the cytosol. GTP:cytidine 5'-phosphotransferase (EC 2.7.1.-, 2.7.1.48), encoded by bdu:BDU_21.
- H2O + H+ + Deoxycytidine ⇌ NH3 + Deoxyuridine in the cytosol. Deoxycytidine aminohydrolase (EC 3.5.4.14, 3.5.4.5), encoded by bdu:BDU_621.
- H2O + H+ + Cytidine ⇌ NH3 + Uridine in the cytosol. Cytidine Deaminase (EC 3.5.4.5), encoded by bdu:BDU_621.
- S-Dihydroorotate + NAD ⇌ Orotate + NADH + H+ in the cytosol. (S)-Dihydroorotate:Nad+ Oxidoreductase (EC 1.3.1.14, 1.3.3.2), encoded by dka:DKAM_0474.

Genes: hhm:BN341_18130, bre:BRE_582, haxi:HAALTHF_04080n, wma:WM2015_2838, bre:BRE_3005, bre:BRE_1048, bdu:BDU_132, bre:BRE_829, bdu:BDU_575, bre:BRE_469, bre:BRE_803, bdu:BDU_1075, pzi:CWO85_01355, bre:BRE_1046, bre:BRE_520, chy:CHY_0560, bre:BRE_801, bdu:BDU_21, bre:BRE_238, bre:BRE_247, bdu:BDU_621, dka:DKAM_0474

Subsystem: Pyrimidine metabolism